# De Novo Triacylglycerol Biosynthesis TG(24:1(15Z)/20:2(11Z,14Z)/20:4(5Z,8Z,11Z,14Z)) (SMP0037101, PW038004)

Organism: Homo sapiens
Category: Metabolic

## Description
A triglyceride (TG, triacylglycerol, TAG, or triacylglyceride) is an ester derived from glycerol and three fatty acids. Triglycerides are the main constituents of body fat in humans and other animals, as well as vegetable fat. They are also present in the blood to enable the bidirectional transference of adipose fat and blood glucose from the liver, and are a major component of human skin oils. (Wikipedia) De novo biosynthesis of triglycerides is also known as the phosphatidic acid pathway, and it is mainly associated with the liver and adipose tissue. All membrane-localized enzymes are coloured dark green in the image. First, dihydroxyacetone phosphate (or glycerone phosphate) from glycolysis is used by the cytosolic enzyme glycerol-3-phosphate dehydrogenase [NAD(+)] to synthesize sn-glycerol 3-phosphate. Second, the mitochondrial outer membrane enzyme glycerol-3-phosphate acyltransferase esterifies an acyl-group to the sn-1 position of sn-glycerol 3-phosphate to form 1-acyl-sn-glycerol 3-phosphate (lysophosphatidic acid or LPA). The next three steps are localized to the endoplasmic reticulum membrane. The enzyme 1-acyl-sn-glycerol-3-phosphate acyltransferase converts LPA into phosphatidic acid (1,2-diacyl-sn-glycerol 3-phosphate) by esterifying an acyl-group to the sn-2 position of the glycerol backbone. Next, magnesium-dependent phosphatidate phosphatase catalyzes the conversion of phosphatidic acid into diacylglycerol. Last, the enzyme diacylglycerol O-acyltransferase synthesizes triacylglycerol from diacylglycerol and a fatty acyl-CoA.

## Reactions
1. NADH + Dihydroxyacetone phosphate + Hydrogen Ion => NAD + Glycerol 3-phosphate; catalyst: Glycerol-3-phosphate dehydrogenase [NAD(+)], cytoplasmic (GPD1)
2. Nervonoyl-CoA + Glycerol 3-phosphate => Coenzyme A + LPA(24:1(15Z)/0:0); catalyst: Glycerol-3-phosphate acyltransferase 1, mitochondrial (GPAM)
3. Eicosadienoyl-CoA + LPA(24:1(15Z)/0:0) => Coenzyme A + PA(24:1(15Z)/20:2(11Z,14Z)); catalyst: 1-acyl-sn-glycerol-3-phosphate acyltransferase alpha (AGPAT1)
4. Water + PA(24:1(15Z)/20:2(11Z,14Z)) => DG(24:1(15Z)/20:2(11Z,14Z)/0:0) + Phosphate; catalyst: Phosphatidate phosphatase LPIN1 (LPIN1)
5. DG(24:1(15Z)/20:2(11Z,14Z)/0:0) + Arachidonyl-CoA => Coenzyme A + TG(24:1(15Z)/20:2(11Z,14Z)/20:4(5Z,8Z,11Z,14Z)); catalyst: Diacylglycerol O-acyltransferase 1 (DGAT1)

## Linked pathways
Glycolysis via Dihydroxyacetone phosphate

## Proteins
Glycerol-3-phosphate acyltransferase 1, mitochondrial (GPAM, Q9HCL2); Glycerol-3-phosphate dehydrogenase [NAD(+)], cytoplasmic (GPD1, P21695); 1-acyl-sn-glycerol-3-phosphate acyltransferase alpha (AGPAT1, Q99943); Diacylglycerol O-acyltransferase 1 (DGAT1, O75907); Phosphatidate phosphatase LPIN1 (LPIN1, Q14693)

## Metabolites
Arachidonyl-CoA; Coenzyme A; DG(24:1(15Z)/20:2(11Z,14Z)/0:0); Dihydroxyacetone phosphate; Eicosadienoyl-CoA; Glycerol 3-phosphate; Hydrogen Ion; LPA(24:1(15Z)/0:0); NAD; NADH; Nervonoyl-CoA; PA(24:1(15Z)/20:2(11Z,14Z)); Phosphate; TG(24:1(15Z)/20:2(11Z,14Z)/20:4(5Z,8Z,11Z,14Z)); Water

## References
PMID 18238778, PMID 21873652, PMID 16214399, PMID 8944226, PMID 24549054, PMID 7772607, PMID 14702039, PMID 17974005